One subsystem of SRR9220731.asm1 (Gibbons-Lab/2021_microbiome_course_data), a genome-scale metabolic model of an organism or community that the file does not name: 5 reactions.
The model file names no subsystems; reactions are grouped by the subsystem or pathway that their identifiers have in BiGG, VMH, KEGG or MetaCyc, so a group may be only a fragment of its pathway.

- Acetamide [extracellular space] -> Acetamide [cytosol]. Acetamide transport, extracellular, no gene assigned. MetaNetX MNXR95496.
- Biotin [cytosol] <-> Biotin [extracellular space]. Release of biotin across the basolatral membrane, no gene assigned. Rhea 28458, 28459; MetaNetX MNXR96333.
- 4,5-dihydroxy-2,3-pentanedione [cytosol] -> 4,5-dihydroxy-2,3-pentanedione [extracellular space]. DHPt, no gene assigned.
- Isobutanol [cytosol] -> Isobutanol [extracellular space]. IBTOLt, no gene assigned.
- Thiamin [extracellular space] <-> Thiamin [cytosol]. Thiamine transprot (passive - red blood cell), no gene assigned. MetaNetX MNXR131128.

Subsystem: Transport of unknown mechanism